A KEGG organism pathway
Organism: Sporosarcina ureilytica (Prokaryotes > Bacteria > Bacilli > Sporosarcina)
Projected from a reference pathway through KEGG orthologs, so not all of it need apply to this organism.

## Reaction sequence 1 (genes listed for only part of it)
1. Catechol => 2-Hydroxymuconate semialdehyde. Catechol + Oxygen <=> 2-Hydroxymuconate semialdehyde (R00816, EC 1.13.11.2). Catalysed by catechol 2,3-dioxygenase: BI350_00330, BI350_11110.
2. 2-Hydroxymuconate semialdehyde => 2-Hydroxymuconate. 2-Hydroxymuconate semialdehyde + NAD+ + H2O <=> 2-Hydroxymuconate + NADH + H+ (R02762, EC 1.2.1.85). Catalysed by aminomuconate-semialdehyde/2-hydroxymuconate-6-semialdehyde dehydrogenase: BI350_00140.
3. 2-Hydroxymuconate <=> gamma-Oxalocrotonate (R03966, EC 5.3.2.6). Catalysed by 4-oxalocrotonate tautomerase: BI350_00145, BI350_15855.
4. gamma-Oxalocrotonate => 2-Hydroxy-2,4-pentadienoate. gamma-Oxalocrotonate <=> 2-Hydroxy-2,4-pentadienoate + CO2 (R02602, EC 4.1.1.77). Catalysed by 2-oxo-3-hexenedioate decarboxylase: BI350_00150.
5. 2-Hydroxy-2,4-pentadienoate => 4-Hydroxy-2-oxopentanoate. 2-Hydroxy-2,4-pentadienoate + H2O <=> 4-Hydroxy-2-oxopentanoate (R02601, EC 4.2.1.80). Catalysed by 2-keto-4-pentenoate hydratase: BI350_00165.
6. 4-Hydroxy-2-oxopentanoate => Pyruvate + Acetaldehyde. Acetaldehyde + Pyruvate <=> 4-Hydroxy-2-oxopentanoate (R00750, EC 4.1.3.39). Catalysed by 4-hydroxy 2-oxovalerate aldolase: BI350_00155.
7. Acetaldehyde => Acetyl-CoA. Acetaldehyde + CoA + NAD+ <=> Acetyl-CoA + NADH + H+ (R00228, EC 1.2.1.10). Catalysed by acetaldehyde dehydrogenase: BI350_00160.
8. New starting compound: 4-Methylcatechol => 2-Hydroxy-5-methyl-cis,cis-muconic semialdehyde. 4-Methylcatechol + Oxygen <=> 2-Hydroxy-5-methyl-cis,cis-muconic semialdehyde (R05295, EC 1.13.11.2). Catalysed by catechol 2,3-dioxygenase: BI350_00330, BI350_11110.
9. 2-Hydroxy-5-methyl-cis,cis-muconic semialdehyde => 2-Hydroxy-5-methyl-cis,cis-muconate. 2-Hydroxy-5-methyl-cis,cis-muconic semialdehyde + NAD+ + H2O <=> 2-Hydroxy-5-methyl-cis,cis-muconate + NADH + H+ (R05353, EC 1.2.1.85). Catalysed by aminomuconate-semialdehyde/2-hydroxymuconate-6-semialdehyde dehydrogenase: BI350_00140.
10. 2-Hydroxy-5-methyl-cis,cis-muconate <=> 2-Oxo-5-methyl-cis-muconate (R05389, EC 5.3.2.6). Catalysed by 4-oxalocrotonate tautomerase: BI350_00145, BI350_15855.
11. 2-Oxo-5-methyl-cis-muconate => 2-Hydroxy-cis-hex-2,4-dienoate. 2-Oxo-5-methyl-cis-muconate <=> 2-Hydroxy-cis-hex-2,4-dienoate + CO2 (R05374, EC 4.1.1.77). Catalysed by 2-oxo-3-hexenedioate decarboxylase: BI350_00150.
12. 2-Hydroxy-cis-hex-2,4-dienoate => 4-Hydroxy-2-oxohexanoic acid. Reaction R05864. No gene is listed for this step.
13. 4-Hydroxy-2-oxohexanoic acid => Pyruvate + Propanal. Reaction R05298. No gene is listed for this step.
14. Propanal => Propanoyl-CoA. Reaction R09097. No gene is listed for this step.

## Further reactions
  4-Methylbenzyl alcohol => p-Tolualdehyde. 4-Methylbenzyl alcohol + NAD+ <=> p-Tolualdehyde + NADH + H+ (R05282, EC 1.1.1.90). Catalysed by aryl-alcohol dehydrogenase: BI350_15095.
  2-Methylbenzyl alcohol => 2-Methylbenzaldehyde. 2-Methylbenzyl alcohol + NAD+ <=> 2-Methylbenzaldehyde + NADH + H+ (R05348, EC 1.1.1.90). Catalysed by aryl-alcohol dehydrogenase: BI350_15095.
  3-Methylbenzyl alcohol => 3-Methylbenzaldehyde. 3-Methylbenzyl alcohol + NAD+ <=> 3-Methylbenzaldehyde + NADH + H+ (R05347, EC 1.1.1.90). Catalysed by aryl-alcohol dehydrogenase: BI350_15095.
  Benzyl alcohol => Benzaldehyde. Benzyl alcohol + NAD+ <=> Benzaldehyde + NADH + H+ (R01763, EC 1.1.1.90). Catalysed by aryl-alcohol dehydrogenase: BI350_15095.
  2-Carboxy-2,5-dihydro-5-oxofuran-2-acetate => 2-Oxo-2,3-dihydrofuran-5-acetate. 2-Carboxy-2,5-dihydro-5-oxofuran-2-acetate <=> 2-Oxo-2,3-dihydrofuran-5-acetate + CO2 (R03470, EC 4.1.1.44). Catalysed by 4-carboxymuconolactone decarboxylase: BI350_08280.
  2,3-Dihydroxytoluene => 2-Hydroxy-6-keto-2,4-heptadienoate. 2,3-Dihydroxytoluene + Oxygen <=> 2-Hydroxy-6-keto-2,4-heptadienoate (R04089, EC 1.13.11.2). Catalysed by catechol 2,3-dioxygenase: BI350_00330, BI350_11110.
  4-Hydroxyphenylacetate => 3,4-Dihydroxyphenylacetate. 4-Hydroxyphenylacetate + Oxygen + NADH + H+ <=> 3,4-Dihydroxyphenylacetate + NAD+ + H2O (R02698, EC 1.14.14.9). Catalysed by 4-hydroxyphenylacetate 3-monooxygenase: BI350_00185.
  3-Vinylcatechol => 2-Hydroxy-6-oxoocta-2,4,7-trienoate. 3-Vinylcatechol + Oxygen <=> 2-Hydroxy-6-oxoocta-2,4,7-trienoate (R05404, EC 1.13.11.2). Catalysed by catechol 2,3-dioxygenase: BI350_00330, BI350_11110.

This pathway is Degradation of aromatic compounds - Sporosarcina ureilytica.
KEGG pathway surl01220
Class: Pathway map

## Modules complete in this genome
  Catechol meta-cleavage, catechol => acetyl-CoA / 4-methylcatechol => propanoyl-CoA (M00569)
